Glycerophospholipid metabolism in Leifsonia xyli subsp. cynodontis DSM 46306
Subsystem of KBase model GCF_000470775.1, a genome-scale metabolic model of Leifsonia xyli subsp. cynodontis DSM 46306. It holds 32 reactions and 10 genes.
The model file names no subsystems; reactions are grouped by the subsystem or pathway that their identifiers have in BiGG, VMH, KEGG or MetaCyc, so a group may be only a fragment of its pathway.

- H+ + Myristoyl-ACP + 1-tetradecanoyl-sn-glycerol 3-phosphate -> ACP + 1,2-ditetradecanoyl-sn-glycerol 3-phosphate in the cytosol. 1-tetradecanoyl-sn-glycerol 3-phosphate O-acyltransferase (n-C14:0) (EC 2.3.1.51), encoded by O159_RS04460 and O159_RS07490 and O159_RS06625.
- CTP + 1,2-ditetradecanoyl-sn-glycerol 3-phosphate <-> PPi + H+ + CDP-1,2-ditetradecanoylglycerol in the cytosol. CDP-diacylglycerol synthetase (n-C14:0) (EC 2.7.7.41), encoded by O159_RS04695.
- Glycerol-3-phosphate + CDP-1,2-ditetradecanoylglycerol <-> CMP + Phosphatidylglycerophosphate ditetradecanoyl in the cytosol. Phosphatidylglycerol synthase (n-C14:0) (EC 2.7.8.5), encoded by O159_RS08430 and O159_RS04010 and O159_RS07840.
- H2O + Glycerophosphoglycerol -> H+ + Glycerol-3-phosphate + Glycerol in the cytosol. Glycerophosphodiester phosphodiesterase (Glycerophosphoglycerol) (EC 3.1.4.46), encoded by O159_RS02480.
- NADP + Glycerol-3-phosphate <-> NADPH + H+ + Glycerone-phosphate in the cytosol. sn-Glycerol-3-phosphate:NADP+ 2-oxidoreductase (EC 1.1.1.94), encoded by O159_RS04465.
- NAD + Glycerol-3-phosphate <-> NADH + H+ + Glycerone-phosphate in the cytosol. sn-Glycerol-3-phosphate:NAD+ 2-oxidoreductase (EC 1.1.1.8, 1.1.1.94), encoded by O159_RS04465.
- Glycerol-3-phosphate + CDP-1,2-dihexadecanoylglycerol <-> CMP + Phosphatidylglycerophosphate dihexadecanoyl in the cytosol. Phosphatidylglycerol synthase (n-C16:0) (EC 2.7.8.5), encoded by O159_RS08430 and O159_RS04010 and O159_RS07840.
- Glycerol-3-phosphate + CDP-1,2-dioctadec-11-enoylglycerol <-> CMP + Phosphatidylglycerophosphate dioctadec-11-enoyl in the cytosol. Phosphatidylglycerol synthase (n-C18:1) (EC 2.7.8.5), encoded by O159_RS08430 and O159_RS04010 and O159_RS07840.
- Glycerol-3-phosphate + CDP-1,2-dioctadecanoylglycerol <-> CMP + Phosphatidylglycerophosphate dioctadecanoyl in the cytosol. Phosphatidylglycerol synthase (n-C18:0) (EC 2.7.8.5), encoded by O159_RS08430 and O159_RS04010 and O159_RS07840.
- H2O + Phosphatidylglycerophosphate dioctadecanoyl -> Phosphate + H+ + Phosphatidylglycerol dioctadecanoyl in the cytosol. phosphatidylglycerol phosphate phosphatase (n-C18:0) (EC 3.1.3.27), no gene assigned.
- Glycerol-3-phosphate + CDP-1,2-ditetradec-7-enoylglycerol <-> CMP + Phosphatidylglycerophosphate ditetradec-7-enoyl in the cytosol. Phosphatidylglycerol synthase (n-C14:1) (EC 2.7.8.5), encoded by O159_RS08430 and O159_RS04010 and O159_RS07840.
- CTP + Glycerol-3-phosphate <-> PPi + CDPglycerol in the cytosol. CTP:sn-glycerol-3-phosphate cytidylyltransferase (EC 2.7.7.39), encoded by O159_RS11145.
- Glycerol-3-phosphate + CDP-1,2-didodecanoylglycerol <-> CMP + Phosphatidylglycerophosphate didodecanoyl in the cytosol. Phosphatidylglycerol synthase (n-C12:0) (EC 2.7.8.5), encoded by O159_RS08430 and O159_RS04010 and O159_RS07840.
- Glycerol-3-phosphate + CDP-1,2-dihexadec-9-enoylglycerol <-> CMP + Phosphatidylglycerophosphate dihexadec-9-enoyl in the cytosol. Phosphatidylglycerol synthase (n-C16:1) (EC 2.7.8.5), encoded by O159_RS08430 and O159_RS04010 and O159_RS07840.
- H+ + Glycerol-3-phosphate + Octadecanoyl-ACP -> ACP + 1-octadecanoyl-sn-glycerol 3-phosphate in the cytosol. glycerol-3-phosphate acyltransferase (C18:0) (EC 2.3.1.15), no gene assigned.
- 2 H+ + Octadecanoyl-ACP + 1-octadecanoyl-sn-glycerol 3-phosphate -> ACP + 1,2-dioctadecanoyl-sn-glycerol 3-phosphate in the cytosol. 1-octadecanoyl-sn-glycerol 3-phosphate O-acyltransferase (n-C18:0) (EC 2.3.1.51), encoded by O159_RS04460 and O159_RS07490 and O159_RS06625.
- CTP + 1,2-dioctadecanoyl-sn-glycerol 3-phosphate <-> PPi + H+ + CDP-1,2-dioctadecanoylglycerol in the cytosol. CDP-diacylglycerol synthetase (n-C18:0) (EC 2.7.7.41), encoded by O159_RS04695.
- L-Serine + CDP-1,2-dioctadecanoylglycerol -> CMP + 2 H+ + phosphatidylserine dioctadecanoyl in the cytosol. Phosphatidylserine syntase (n-C18:0) (EC 2.7.8.8), no gene assigned.
- 2 H+ + phosphatidylserine dioctadecanoyl -> CO2 + phosphatidylethanolamine dioctadecanoyl in the cytosol. Phosphatidylserine decarboxylase (n-C18:0) (EC 4.1.1.65), no gene assigned.
- H+ + Dodecanoyl-ACP + 1-dodecanoyl-sn-glycerol 3-phosphate -> ACP + 1,2-didodecanoyl-sn-glycerol 3-phosphate in the cytosol. 1-tetradecanoyl-sn-glycerol 3-phosphate O-acyltransferase (n-C12:0) (EC 2.3.1.51), encoded by O159_RS04460 and O159_RS07490 and O159_RS06625.
- CTP + 1,2-didodecanoyl-sn-glycerol 3-phosphate <-> PPi + H+ + CDP-1,2-didodecanoylglycerol in the cytosol. CDP-diacylglycerol synthetase (n-C12:0) (EC 2.7.7.41), encoded by O159_RS04695.
- H2O + Glycerophosphocholine -> H+ + Glycerol-3-phosphate + Choline in the cytosol. sn-Glycero-3-phosphocholine glycerophosphohydrolase (EC 3.1.4.2, 3.1.4.46), encoded by O159_RS02480.
- H+ + Palmitoyl-ACP + 1-hexadecanoyl-sn-glycerol 3-phosphate -> ACP + 1,2-dihexadecanoyl-sn-glycerol 3-phosphate in the cytosol. 1-hexadecanoyl-sn-glycerol 3-phosphate O-acyltransferase (n-C16:0) (EC 2.3.1.51), encoded by O159_RS04460 and O159_RS07490 and O159_RS06625.
- CTP + 1,2-dihexadecanoyl-sn-glycerol 3-phosphate <-> PPi + H+ + CDP-1,2-dihexadecanoylglycerol in the cytosol. CDP-diacylglycerol synthetase (n-C16:0) (EC 2.7.7.41), encoded by O159_RS04695.
- H+ + Tetradecenoyl-ACP + 1-tetradec-7-enoyl-sn-glycerol 3-phosphate -> ACP + 1,2-ditetradec-7-enoyl-sn-glycerol 3-phosphate in the cytosol. 1-tetradec-7-enoyl-sn-glycerol 3-phosphate O-acyltransferase (n-C14:1) (EC 2.3.1.51), encoded by O159_RS04460 and O159_RS07490 and O159_RS06625.
- CTP + 1,2-ditetradec-7-enoyl-sn-glycerol 3-phosphate <-> PPi + H+ + CDP-1,2-ditetradec-7-enoylglycerol in the cytosol. CDP-diacylglycerol synthetase (n-C14:1) (EC 2.7.7.41), encoded by O159_RS04695.
- H+ + Octadecenoyl-ACP + 1-octadec-11-enoyl-sn-glycerol 3-phosphate -> ACP + 1,2-dioctadec-11-enoyl-sn-glycerol 3-phosphate in the cytosol. 1-octadec-7-enoyl-sn-glycerol 3-phosphate O-acyltransferase (n-C18:1) (EC 2.3.1.51), encoded by O159_RS04460 and O159_RS07490 and O159_RS06625.
- CTP + 1,2-dioctadec-11-enoyl-sn-glycerol 3-phosphate <-> PPi + H+ + CDP-1,2-dioctadec-11-enoylglycerol in the cytosol. CDP-diacylglycerol synthetase (n-C18:1) (EC 2.7.7.41), encoded by O159_RS04695.
- H2O + Glycerophosphoethanolamine -> H+ + Glycerol-3-phosphate + Aminoethanol in the cytosol. sn-Glycero-3-phosphoethanolamine glycerophosphohydrolase (EC 3.1.4.2, 3.1.4.46), encoded by O159_RS02480.
- Aminoethanol -> NH3 + Acetaldehyde in the cytosol. ethanolamine ammonia-lyase (acetaldehyde-forming) (EC 4.3.1.7), no gene assigned.
- H+ + Hexadecenoyl-ACP + 1-hexadec-9-enoyl-sn-glycerol 3-phosphate -> ACP + 1,2-dihexadec-9-enoyl-sn-glycerol 3-phosphate in the cytosol. 1-hexadec-7-enoyl-sn-glycerol 3-phosphate O-acyltransferase (n-C16:1) (EC 2.3.1.51), encoded by O159_RS04460 and O159_RS07490 and O159_RS06625.
- CTP + 1,2-dihexadec-9-enoyl-sn-glycerol 3-phosphate <-> PPi + H+ + CDP-1,2-dihexadec-9-enoylglycerol in the cytosol. CDP-diacylglycerol synthetase (n-C16:1) (EC 2.7.7.41), encoded by O159_RS04695.

Genes: O159_RS04460, O159_RS07490, O159_RS06625, O159_RS04695, O159_RS02480, O159_RS04465, O159_RS08430, O159_RS04010, O159_RS07840, O159_RS11145